Biosynthesis of unsaturated fatty acids in Helicobacter pylori (strain SJM180)
Subsystem of Path2Models BMID000000141166, a genome-scale metabolic model of Helicobacter pylori (strain SJM180). It holds 7 reactions and 4 genes.
The model assigns no subsystems; reactions are grouped by the KEGG pathway of their KEGG reaction, so a group may be only a fragment of its pathway. Arrows are two-way because the pipeline did not curate directions.

reaction | equation | compartment | EC | gene rule | PMID
MNXR1839_i: R07765 | H(+) + NADH(2-) + (2E)-Octadecenoyl-[acp] <-> Octadecanoyl-[acyl-carrier protein] + NAD(+) | intracellular | 1.3.1.93 | HPSJM_01060 | -
MNXR148_i: R07764 | H2O + (2E)-Octadecenoyl-[acp] <-> 3-Hydroxyoctadecanoyl-[acp] | intracellular | 4.2.1.134 | HPSJM_07065 | -
MNXR192_i: R07763 | H(+) + 3-Oxostearoyl-[acp] + NADPH <-> 3-Hydroxyoctadecanoyl-[acp] + NADP(+) | intracellular | 1.1.1.100 | HPSJM_02840 | -
MNXR60504_i: R07759 | H(+) + 3-oxooctadecanoyl-CoA(4-) + NADPH <-> 3-hydroxyoctadecanoyl-CoA(4-) + NADP(+) | intracellular | 1.1.1.-, 1.1.1.211, 1.1.1.330 | HPSJM_02840 | -
MNXR36453_i: R07762 | CO(2) + 3-Oxostearoyl-[acp] + holo-[acyl-carrier protein] <-> carboxyacetyl-[acyl-carrier protein] + palmitoyl-[acyl-carrier protein] | intracellular | 2.3.1.179, 2.3.1.199, 2.3.1.41 | HPSJM_02830 | -
MNXR1990_i: Stearoyl-CoA hydrolase | H2O + stearoyl-CoA(4-) <-> H(+) + CoA + stearate | intracellular | 3.1.2.2, 3.1.2.20 | - | -
MNXR1988_i: Palmitoyl-CoA hydrolase | H2O + palmitoyl-CoA <-> H(+) + palmitate + CoA | intracellular | 3.1.2.2, 3.1.2.22 | - | -